AGORA2 Enterococcus faecalis R508: Alanine and aspartate metabolism
Organism: Enterococcus faecalis R508
7 reactions and 7 genes.

1. Alanine glyoxylate aminotransferase (irreversible) (AGTi), EC 2.6.1.44
   L-alanine + glyoxylate => Glycine + Pyruvate  (cytosol)
   Genes: HMPREF1344_RS09655 and HMPREF1344_RS09655

2. Alanine Racemase (ALAR), EC 5.1.1.1
   L-alanine <=> D-alanine  (cytosol)
   Genes: 1134801.3.769.peg

3. D-alanine--D-alanine ligase (EC 6.3.2.4) (ALAALA)
   2 D-alanine + ATP => ADP + D-Alanyl-D-alanine + H+ + phosphate  (cytosol)

4. Argininosuccinate Lyase (ARGSL), EC 4.3.2.1
   N(omega)-(L-Arginino)succinate <=> L-arginine + Fumarate  (cytosol)
   Genes: 1134801.3.2257_25.peg

5. N-Acetyl-L-Aspartate Amidohydrolase (NACASPAH), EC 3.5.1.15
   N-acetyl-L-aspartate(2-) + H2O => Acetate + L-aspartate  (cytosol)
   Genes: HMPREF1344_RS10535

6. Aspartate Transaminase (ASPTA), EC 2.6.1.1
   2-Oxoglutarate + L-aspartate <=> L-glutamate + Oxaloacetate  (cytosol)
   Genes: 1134801.3.2247.peg or 1134801.3.726.peg

7. L-Asparagine Amidohydrolase / Cyanoamino Acid Metabolism / Nitrogen Metabolism Ec:3.5.1.1 Ec:3.5.1.38 (r0127)
   L-asparagine + H2O => L-aspartate + Ammonium  (cytosol)
   Genes: 1134801.3.231_15.peg

Genes: HMPREF1344_RS09655, 1134801.3.769.peg, 1134801.3.2257_25.peg, 1134801.3.2247.peg, 1134801.3.726.peg, HMPREF1344_RS10535, 1134801.3.231_15.peg